A KEGG organism pathway
Organism: Saccharolobus solfataricus SARC-C (Prokaryotes > Archaea > Thermoproteota > Saccharolobus)
The steps and any description are KEGG's general ones. This genome's genes are matched to them by orthology.

## Reactions
  3-Ketoglutaryl-[acp] methyl ester => 3-Hydroxyglutaryl-[acp] methyl ester. 3-Ketoglutaryl-[acp] methyl ester + NADPH + H+ <=> 3-Hydroxyglutaryl-[acp] methyl ester + NADP+ (R10116, EC 1.1.1.100). Catalysed by 3-oxoacyl-[acyl-carrier protein] reductase: SULC_0088, SULC_0302, fabG (SULC_0893), SULC_1984.
  3-Ketopimeloyl-[acp] methyl ester => 3-Hydroxypimeloyl-[acp] methyl ester. 3-Ketopimeloyl-[acp] methyl ester + NADPH + H+ <=> 3-Hydroxypimeloyl-[acp] methyl ester + NADP+ (R10120, EC 1.1.1.100). Catalysed by 3-oxoacyl-[acyl-carrier protein] reductase: SULC_0088, SULC_0302, fabG, SULC_1984.
  Biotin => Biotinyl-5'-AMP. ATP + Biotin <=> Diphosphate + Biotinyl-5'-AMP (R01074, EC 6.3.4.15). Catalysed by BirA family transcriptional regulator, biotin operon repressor / biotin---[acetyl-CoA-carboxylase] ligase: SULC_1747.
  Biotinyl-5'-AMP => Holo-[carboxylase]. Biotinyl-5'-AMP + Apo-[carboxylase] <=> AMP + Holo-[carboxylase] (R05145, EC 6.3.4.15). Catalysed by BirA family transcriptional regulator, biotin operon repressor / biotin---[acetyl-CoA-carboxylase] ligase: SULC_1747.

This pathway is Biotin metabolism - Saccharolobus solfataricus SARC-C.
KEGG pathway ssof00780
Class: Metabolism > Metabolism of cofactors and vitamins

Biotin (vitamin H or vitamin B7) is the essential cofactor of biotin-dependent carboxylases, such as pyruvate carboxylase and acetyl-CoA carboxylase. Mammals cannot synthesize biotin, while in bacteria, fungi, and plants it is synthesized from pimelate thioester through different pathways. In E. coli and many organisms, pimelate thioester is derived from malonyl-ACP. The pathway starts with the methylation to malonyl-ACP methyl ester, followed by the fatty acid chain elongation cycle to form pimeloyl-ACP methyl ester, which is then demethylated to form pimeloyl-ACP. Pimeloyl-ACP is converted to biotin through the final four steps in the biotin bicyclic ring assembly, which are conserved among biotin-producing organisms. In B. subtilis, biotin is derived from pimeloyl-ACP formed by oxidative cleavage of long-chain acyl-ACPs. Some bacteria synthesize biotin from pimeloyl-CoA derived from pimelate. Biotin is covalently attached to biotin-dependent carboxylase by biotin protein ligase, also known as holocarboxylase synthase in mammals, to form an active holocarboxylase. After degradation of the biotinylated carboxylase into biocytin, it is further degraded by biotinidase to release free biotin, which is recycled in holocarboxylase synthesis. Biotin is catabolized by beta-oxidation of the valeric acid side chain or oxidation of sulfur in the heterocyclic ring.
